One subsystem of KBase model GCF_001618885.1, a genome-scale metabolic model of Staphylococcus condimenti: 3 reactions and 2 genes.
The model file names no subsystems; reactions are grouped by the subsystem or pathway that their identifiers have in BiGG, VMH, KEGG or MetaCyc, so a group may be only a fragment of its pathway.

1. L-lysine carboxy-lyase (cadaverine-forming), EC 4.1.1.18
   L-Lysine + H+ => CO2 + Cadaverine  (cytosol)
   Genes: A4G25_RS07110
   KEGG R00462

2. 6-Amino-2-oxohexanoate cyclation
   2-Oxo-6-aminocaproate => H2O + H+ + delta1-Piperideine-2-carboxylate  (cytosol)
   KEGG R04175

3. Butanoyl-CoA:(acceptor) 2,3-oxidoreductase, EC 1.3.1.44, 1.3.8.1
   NADH + H+ + Crotonyl-CoA => NAD + Butyryl-CoA  (cytosol)
   Genes: A4G25_RS11240
   KEGG R01171

Subsystem: Lysine degradation